A KEGG organism pathway
Organism: Burkholderia humptydooensis MSMB43 (Prokaryotes > Bacteria > Betaproteobacteria > Burkholderia) (part 1 of 10)
Projected from a reference pathway through KEGG orthologs, so not all of it need apply to this organism.

[Reaction sequence 1]
1) Acetyl-[acyl-carrier protein] + Malonyl-[acyl-carrier protein] <=> Acetoacetyl-[acp]. Acetyl-[acyl-carrier protein] + Malonyl-[acyl-carrier protein] <=> Acetoacetyl-[acp] + CO2 + Acyl-carrier protein (R04355, EC 2.3.1.179). Catalysed by 3-oxoacyl-[acyl-carrier-protein] synthase II: AQ610_06065.
2) Acetoacetyl-[acp] <=> (3R)-3-Hydroxybutanoyl-[acyl-carrier protein]. (3R)-3-Hydroxybutanoyl-[acyl-carrier protein] + NADP+ <=> Acetoacetyl-[acp] + NADPH + H+ (R04533, EC 1.1.1.100). Catalysed by 3-oxoacyl-[acyl-carrier protein] reductase: fabG (AQ610_06055), AQ610_13335, fabG (AQ610_14065), AQ610_26335.
3) (3R)-3-Hydroxybutanoyl-[acyl-carrier protein] <=> But-2-enoyl-[acyl-carrier protein]. (3R)-3-Hydroxybutanoyl-[acyl-carrier protein] <=> But-2-enoyl-[acyl-carrier protein] + H2O (R04428, EC 4.2.1.59). Catalysed by 3-hydroxyacyl-[acyl-carrier-protein] dehydratase: fabZ (AQ610_07470).
4) But-2-enoyl-[acyl-carrier protein] <=> Butyryl-[acp]. Butyryl-[acp] + NAD+ <=> But-2-enoyl-[acyl-carrier protein] + NADH + H+ (R04429, EC 1.3.1.9). Catalysed by enoyl-[acyl-carrier protein] reductase I: AQ610_07170, AQ610_27100; enoyl-[acyl-carrier protein] reductase / trans-2-enoyl-CoA reductase (NAD+): AQ610_11270. Alternatively: Butyryl-[acp] + NADP+ <=> But-2-enoyl-[acyl-carrier protein] + NADPH + H+ (R04430, EC 1.3.1.10). Catalysed by enoyl-[acyl-carrier protein] reductase I: AQ610_07170, AQ610_27100.
5) Butyryl-[acp] + Malonyl-[acyl-carrier protein] <=> 3-Oxohexanoyl-[acp]. Butyryl-[acp] + Malonyl-[acyl-carrier protein] <=> 3-Oxohexanoyl-[acp] + CO2 + Acyl-carrier protein (R04952, EC 2.3.1.179). Catalysed by 3-oxoacyl-[acyl-carrier-protein] synthase II: AQ610_06065.
6) 3-Oxohexanoyl-[acp] <=> (3R)-3-Hydroxyhexanoyl-[acyl-carrier protein]. (3R)-3-Hydroxyhexanoyl-[acyl-carrier protein] + NADP+ <=> 3-Oxohexanoyl-[acp] + NADPH + H+ (R04953, EC 1.1.1.100). Catalysed by 3-oxoacyl-[acyl-carrier protein] reductase: fabG, AQ610_13335, AQ610_26335.
7) (3R)-3-Hydroxyhexanoyl-[acyl-carrier protein] <=> trans-Hex-2-enoyl-[acp]. (3R)-3-Hydroxyhexanoyl-[acyl-carrier protein] <=> trans-Hex-2-enoyl-[acp] + H2O (R04954, EC 4.2.1.59). Catalysed by 3-hydroxyacyl-[acyl-carrier-protein] dehydratase: fabZ.
8) trans-Hex-2-enoyl-[acp] <=> Hexanoyl-[acp]. Hexanoyl-[acp] + NAD+ <=> trans-Hex-2-enoyl-[acp] + NADH + H+ (R04955, EC 1.3.1.9). Catalysed by enoyl-[acyl-carrier protein] reductase I: AQ610_07170, AQ610_27100; enoyl-[acyl-carrier protein] reductase / trans-2-enoyl-CoA reductase (NAD+): AQ610_11270. Alternatively: Hexanoyl-[acp] + NADP+ <=> trans-Hex-2-enoyl-[acp] + NADPH + H+ (R04956, EC 1.3.1.10). Catalysed by enoyl-[acyl-carrier protein] reductase I: AQ610_07170, AQ610_27100.
9) Hexanoyl-[acp] + Malonyl-[acyl-carrier protein] <=> 3-Oxooctanoyl-[acp]. Hexanoyl-[acp] + Malonyl-[acyl-carrier protein] <=> 3-Oxooctanoyl-[acp] + CO2 + Acyl-carrier protein (R04957, EC 2.3.1.179). Catalysed by 3-oxoacyl-[acyl-carrier-protein] synthase II: AQ610_06065.
10) 3-Oxooctanoyl-[acp] <=> (3R)-3-Hydroxyoctanoyl-[acyl-carrier protein]. (3R)-3-Hydroxyoctanoyl-[acyl-carrier protein] + NADP+ <=> 3-Oxooctanoyl-[acp] + NADPH + H+ (R04536, EC 1.1.1.100). Catalysed by 3-oxoacyl-[acyl-carrier protein] reductase: fabG, AQ610_13335, AQ610_26335.
11) (3R)-3-Hydroxyoctanoyl-[acyl-carrier protein] <=> trans-Oct-2-enoyl-[acp]. (3R)-3-Hydroxyoctanoyl-[acyl-carrier protein] <=> trans-Oct-2-enoyl-[acp] + H2O (R04537, EC 4.2.1.59). Catalysed by 3-hydroxyacyl-[acyl-carrier-protein] dehydratase: fabZ.
12) trans-Oct-2-enoyl-[acp] <=> Octanoyl-[acp]. Octanoyl-[acp] + NAD+ <=> trans-Oct-2-enoyl-[acp] + NADH + H+ (R04958, EC 1.3.1.9). Catalysed by enoyl-[acyl-carrier protein] reductase I: AQ610_07170, AQ610_27100; enoyl-[acyl-carrier protein] reductase / trans-2-enoyl-CoA reductase (NAD+): AQ610_11270. Alternatively: Octanoyl-[acp] + NADP+ <=> trans-Oct-2-enoyl-[acp] + NADPH + H+ (R04959, EC 1.3.1.10). Catalysed by enoyl-[acyl-carrier protein] reductase I: AQ610_07170, AQ610_27100.
13) Octanoyl-[acp] + Malonyl-[acyl-carrier protein] <=> 3-Oxodecanoyl-[acp]. Octanoyl-[acp] + Malonyl-[acyl-carrier protein] <=> 3-Oxodecanoyl-[acp] + CO2 + Acyl-carrier protein (R04960, EC 2.3.1.179). Catalysed by 3-oxoacyl-[acyl-carrier-protein] synthase II: AQ610_06065.
14) 3-Oxodecanoyl-[acp] <=> (3R)-3-Hydroxydecanoyl-[acyl-carrier protein]. (3R)-3-Hydroxydecanoyl-[acyl-carrier protein] + NADP+ <=> 3-Oxodecanoyl-[acp] + NADPH (R04534, EC 1.1.1.100). Catalysed by 3-oxoacyl-[acyl-carrier protein] reductase: fabG, AQ610_13335, AQ610_26335.
15) (3R)-3-Hydroxydecanoyl-[acyl-carrier protein] <=> trans-Dec-2-enoyl-[acp]. (3R)-3-Hydroxydecanoyl-[acyl-carrier protein] <=> trans-Dec-2-enoyl-[acp] + H2O (R04535, EC 4.2.1.59). Catalysed by 3-hydroxyacyl-[acyl-carrier-protein] dehydratase: fabZ.
16) trans-Dec-2-enoyl-[acp] <=> Decanoyl-[acp]. Decanoyl-[acp] + NAD+ <=> trans-Dec-2-enoyl-[acp] + NADH + H+ (R04961, EC 1.3.1.9). Catalysed by enoyl-[acyl-carrier protein] reductase I: AQ610_07170, AQ610_27100; enoyl-[acyl-carrier protein] reductase / trans-2-enoyl-CoA reductase (NAD+): AQ610_11270. Alternatively: Decanoyl-[acp] + NADP+ <=> trans-Dec-2-enoyl-[acp] + NADPH + H+ (R04962, EC 1.3.1.10). Catalysed by enoyl-[acyl-carrier protein] reductase I: AQ610_07170, AQ610_27100.
17) Decanoyl-[acp] + Malonyl-[acyl-carrier protein] <=> 3-Oxododecanoyl-[acp]. Decanoyl-[acp] + Malonyl-[acyl-carrier protein] <=> 3-Oxododecanoyl-[acp] + CO2 + Acyl-carrier protein (R04963, EC 2.3.1.179). Catalysed by 3-oxoacyl-[acyl-carrier-protein] synthase II: AQ610_06065.
18) 3-Oxododecanoyl-[acp] <=> (3R)-3-Hydroxydodecanoyl-[acyl-carrier protein]. (3R)-3-Hydroxydodecanoyl-[acyl-carrier protein] + NADP+ <=> 3-Oxododecanoyl-[acp] + NADPH + H+ (R04964, EC 1.1.1.100). Catalysed by 3-oxoacyl-[acyl-carrier protein] reductase: fabG, AQ610_13335, AQ610_26335.
19) (3R)-3-Hydroxydodecanoyl-[acyl-carrier protein] <=> trans-Dodec-2-enoyl-[acp]. (3R)-3-Hydroxydodecanoyl-[acyl-carrier protein] <=> trans-Dodec-2-enoyl-[acp] + H2O (R04965, EC 4.2.1.59). Catalysed by 3-hydroxyacyl-[acyl-carrier-protein] dehydratase: fabZ.
20) trans-Dodec-2-enoyl-[acp] <=> Dodecanoyl-[acyl-carrier protein]. Dodecanoyl-[acyl-carrier protein] + NAD+ <=> trans-Dodec-2-enoyl-[acp] + NADH + H+ (R04724, EC 1.3.1.9). Catalysed by enoyl-[acyl-carrier protein] reductase I: AQ610_07170, AQ610_27100; enoyl-[acyl-carrier protein] reductase / trans-2-enoyl-CoA reductase (NAD+): AQ610_11270. Alternatively: Dodecanoyl-[acyl-carrier protein] + NADP+ <=> trans-Dodec-2-enoyl-[acp] + NADPH + H+ (R04725, EC 1.3.1.10). Catalysed by enoyl-[acyl-carrier protein] reductase I: AQ610_07170, AQ610_27100.
21) Dodecanoyl-[acyl-carrier protein] + Malonyl-[acyl-carrier protein] <=> 3-Oxotetradecanoyl-[acp]. Dodecanoyl-[acyl-carrier protein] + Malonyl-[acyl-carrier protein] <=> 3-Oxotetradecanoyl-[acp] + CO2 + Acyl-carrier protein (R04726, EC 2.3.1.179). Catalysed by 3-oxoacyl-[acyl-carrier-protein] synthase II: AQ610_06065.
22) 3-Oxotetradecanoyl-[acp] <=> (3R)-3-Hydroxytetradecanoyl-[acyl-carrier protein]. (3R)-3-Hydroxytetradecanoyl-[acyl-carrier protein] + NADP+ <=> 3-Oxotetradecanoyl-[acp] + NADPH + H+ (R04566, EC 1.1.1.100). Catalysed by 3-oxoacyl-[acyl-carrier protein] reductase: fabG, AQ610_13335, AQ610_26335.
23) (3R)-3-Hydroxytetradecanoyl-[acyl-carrier protein] <=> trans-Tetradec-2-enoyl-[acp]. (3R)-3-Hydroxytetradecanoyl-[acyl-carrier protein] <=> trans-Tetradec-2-enoyl-[acp] + H2O (R04568, EC 4.2.1.59). Catalysed by 3-hydroxyacyl-[acyl-carrier-protein] dehydratase: fabZ.
24) trans-Tetradec-2-enoyl-[acp] <=> Tetradecanoyl-[acp]. Tetradecanoyl-[acp] + NAD+ <=> trans-Tetradec-2-enoyl-[acp] + NADH + H+ (R04966, EC 1.3.1.9). Catalysed by enoyl-[acyl-carrier protein] reductase I: AQ610_07170, AQ610_27100; enoyl-[acyl-carrier protein] reductase / trans-2-enoyl-CoA reductase (NAD+): AQ610_11270. Alternatively: Tetradecanoyl-[acp] + NADP+ <=> trans-Tetradec-2-enoyl-[acp] + NADPH + H+ (R04967, EC 1.3.1.10). Catalysed by enoyl-[acyl-carrier protein] reductase I: AQ610_07170, AQ610_27100.
25) Tetradecanoyl-[acp] + Malonyl-[acyl-carrier protein] <=> 3-Oxohexadecanoyl-[acp]. Tetradecanoyl-[acp] + Malonyl-[acyl-carrier protein] <=> 3-Oxohexadecanoyl-[acp] + CO2 + Acyl-carrier protein (R04968, EC 2.3.1.179). Catalysed by 3-oxoacyl-[acyl-carrier-protein] synthase II: AQ610_06065.
26) 3-Oxohexadecanoyl-[acp] <=> (3R)-3-Hydroxypalmitoyl-[acyl-carrier protein]. (3R)-3-Hydroxypalmitoyl-[acyl-carrier protein] + NADP+ <=> 3-Oxohexadecanoyl-[acp] + NADPH + H+ (R04543, EC 1.1.1.100). Catalysed by 3-oxoacyl-[acyl-carrier protein] reductase: fabG, AQ610_13335, AQ610_26335.
27) (3R)-3-Hydroxypalmitoyl-[acyl-carrier protein] <=> trans-Hexadec-2-enoyl-[acp]. (3R)-3-Hydroxypalmitoyl-[acyl-carrier protein] <=> trans-Hexadec-2-enoyl-[acp] + H2O (R04544, EC 4.2.1.59). Catalysed by 3-hydroxyacyl-[acyl-carrier-protein] dehydratase: fabZ.
28) trans-Hexadec-2-enoyl-[acp] <=> Hexadecanoyl-[acp]. Hexadecanoyl-[acp] + NAD+ <=> trans-Hexadec-2-enoyl-[acp] + NADH + H+ (R04969, EC 1.3.1.9). Catalysed by enoyl-[acyl-carrier protein] reductase I: AQ610_07170, AQ610_27100; enoyl-[acyl-carrier protein] reductase / trans-2-enoyl-CoA reductase (NAD+): AQ610_11270. Alternatively: Hexadecanoyl-[acp] + NADP+ <=> trans-Hexadec-2-enoyl-[acp] + NADPH + H+ (R04970, EC 1.3.1.10). Catalysed by enoyl-[acyl-carrier protein] reductase I: AQ610_07170, AQ610_27100.

[Reaction sequence 2]
1) Palmitoyl-CoA <=> trans-Hexadec-2-enoyl-CoA. Palmitoyl-CoA + FAD <=> trans-Hexadec-2-enoyl-CoA + FADH2 (R01279, EC 1.3.8.7, 1.3.8.8). Catalysed by acyl-CoA dehydrogenase: AQ610_11355, AQ610_12995, AQ610_15900, AQ610_19275, AQ610_29735, AQ610_30625, AQ610_30695; long-chain-acyl-CoA dehydrogenase: AQ610_00105.
2) trans-Hexadec-2-enoyl-CoA <=> (S)-3-Hydroxyhexadecanoyl-CoA. (S)-3-Hydroxyhexadecanoyl-CoA <=> trans-Hexadec-2-enoyl-CoA + H2O (R04738, EC 4.2.1.17). Catalysed by enoyl-CoA hydratase: AQ610_02530; 3-hydroxyacyl-CoA dehydrogenase / enoyl-CoA hydratase / 3-hydroxybutyryl-CoA epimerase: AQ610_00095.
3) (S)-3-Hydroxyhexadecanoyl-CoA <=> 3-Oxopalmitoyl-CoA. (S)-3-Hydroxyhexadecanoyl-CoA + NAD+ <=> 3-Oxopalmitoyl-CoA + NADH + H+ (R04737, EC 1.1.1.35). Catalysed by 3-hydroxyacyl-CoA dehydrogenase / enoyl-CoA hydratase / 3-hydroxybutyryl-CoA epimerase: AQ610_00095; 3-hydroxyacyl-CoA dehydrogenase: AQ610_07990, AQ610_15725, AQ610_16590.
4) 3-Oxopalmitoyl-CoA <=> Tetradecanoyl-CoA + Acetyl-CoA. Tetradecanoyl-CoA + Acetyl-CoA <=> CoA + 3-Oxopalmitoyl-CoA (R03991, EC 2.3.1.16). Catalysed by acetyl-CoA acyltransferase: AQ610_08000, AQ610_15720.
5) Tetradecanoyl-CoA <=> trans-Tetradec-2-enoyl-CoA. Tetradecanoyl-CoA + FAD <=> trans-Tetradec-2-enoyl-CoA + FADH2 (R03990, EC 1.3.8.7, 1.3.8.8). Catalysed by acyl-CoA dehydrogenase: AQ610_11355, AQ610_12995, AQ610_15900, AQ610_19275, AQ610_29735, AQ610_30625, AQ610_30695; long-chain-acyl-CoA dehydrogenase: AQ610_00105.
6) trans-Tetradec-2-enoyl-CoA <=> (S)-3-Hydroxytetradecanoyl-CoA. (S)-3-Hydroxytetradecanoyl-CoA <=> trans-Tetradec-2-enoyl-CoA + H2O (R04740, EC 4.2.1.17). Catalysed by enoyl-CoA hydratase: AQ610_02530; 3-hydroxyacyl-CoA dehydrogenase / enoyl-CoA hydratase / 3-hydroxybutyryl-CoA epimerase: AQ610_00095.
7) (S)-3-Hydroxytetradecanoyl-CoA <=> 3-Oxotetradecanoyl-CoA. (S)-3-Hydroxytetradecanoyl-CoA + NAD+ <=> 3-Oxotetradecanoyl-CoA + NADH (R04739, EC 1.1.1.35). Catalysed by 3-hydroxyacyl-CoA dehydrogenase / enoyl-CoA hydratase / 3-hydroxybutyryl-CoA epimerase: AQ610_00095; 3-hydroxyacyl-CoA dehydrogenase: AQ610_07990, AQ610_15725, AQ610_16590.
8) 3-Oxotetradecanoyl-CoA <=> Lauroyl-CoA + Acetyl-CoA. Lauroyl-CoA + Acetyl-CoA <=> CoA + 3-Oxotetradecanoyl-CoA (R03858, EC 2.3.1.16). Catalysed by acetyl-CoA acyltransferase: AQ610_08000, AQ610_15720.
9) Lauroyl-CoA <=> 2-trans-Dodecenoyl-CoA. Lauroyl-CoA + FAD <=> 2-trans-Dodecenoyl-CoA + FADH2 (R03857, EC 1.3.8.7, 1.3.8.8). Catalysed by acyl-CoA dehydrogenase: AQ610_11355, AQ610_12995, AQ610_15900, AQ610_19275, AQ610_29735, AQ610_30625, AQ610_30695; long-chain-acyl-CoA dehydrogenase: AQ610_00105.
10) 2-trans-Dodecenoyl-CoA <=> (S)-3-Hydroxydodecanoyl-CoA. (S)-3-Hydroxydodecanoyl-CoA <=> 2-trans-Dodecenoyl-CoA + H2O (R04170, EC 4.2.1.17). Catalysed by enoyl-CoA hydratase: AQ610_02530; 3-hydroxyacyl-CoA dehydrogenase / enoyl-CoA hydratase / 3-hydroxybutyryl-CoA epimerase: AQ610_00095.
11) (S)-3-Hydroxydodecanoyl-CoA <=> 3-Oxododecanoyl-CoA. (S)-3-Hydroxydodecanoyl-CoA + NAD+ <=> 3-Oxododecanoyl-CoA + NADH + H+ (R04741, EC 1.1.1.35). Catalysed by 3-hydroxyacyl-CoA dehydrogenase / enoyl-CoA hydratase / 3-hydroxybutyryl-CoA epimerase: AQ610_00095; 3-hydroxyacyl-CoA dehydrogenase: AQ610_07990, AQ610_15725, AQ610_16590.
12) 3-Oxododecanoyl-CoA <=> Decanoyl-CoA + Acetyl-CoA. Decanoyl-CoA + Acetyl-CoA <=> CoA + 3-Oxododecanoyl-CoA (R04742, EC 2.3.1.16). Catalysed by acetyl-CoA acyltransferase: AQ610_08000, AQ610_15720.
13) Decanoyl-CoA <=> trans-Dec-2-enoyl-CoA. Decanoyl-CoA + FAD <=> trans-Dec-2-enoyl-CoA + FADH2 (R04754, EC 1.3.8.7, 1.3.8.8). Catalysed by acyl-CoA dehydrogenase: AQ610_11355, AQ610_12995, AQ610_15900, AQ610_19275, AQ610_29735, AQ610_30625, AQ610_30695; long-chain-acyl-CoA dehydrogenase: AQ610_00105.
14) trans-Dec-2-enoyl-CoA <=> (S)-Hydroxydecanoyl-CoA. (S)-Hydroxydecanoyl-CoA <=> trans-Dec-2-enoyl-CoA + H2O (R04744, EC 4.2.1.17). Catalysed by enoyl-CoA hydratase: AQ610_02530; 3-hydroxyacyl-CoA dehydrogenase / enoyl-CoA hydratase / 3-hydroxybutyryl-CoA epimerase: AQ610_00095.
15) (S)-Hydroxydecanoyl-CoA <=> 3-Oxodecanoyl-CoA. (S)-Hydroxydecanoyl-CoA + NAD+ <=> 3-Oxodecanoyl-CoA + NADH + H+ (R04743, EC 1.1.1.35). Catalysed by 3-hydroxyacyl-CoA dehydrogenase: AQ610_07990, AQ610_15725, AQ610_16590.
16) 3-Oxodecanoyl-CoA <=> Octanoyl-CoA + Acetyl-CoA. Octanoyl-CoA + Acetyl-CoA <=> CoA + 3-Oxodecanoyl-CoA (R03778, EC 2.3.1.16). Catalysed by acetyl-CoA acyltransferase: AQ610_08000, AQ610_15720.
17) Octanoyl-CoA <=> trans-Oct-2-enoyl-CoA. Octanoyl-CoA + FAD <=> trans-Oct-2-enoyl-CoA + FADH2 (R03777, EC 1.3.8.7, 1.3.8.8). Catalysed by acyl-CoA dehydrogenase: AQ610_11355, AQ610_12995, AQ610_15900, AQ610_19275, AQ610_29735, AQ610_30625, AQ610_30695; long-chain-acyl-CoA dehydrogenase: AQ610_00105.
18) trans-Oct-2-enoyl-CoA <=> (S)-3-Hydroxyoctanoyl-CoA. (S)-3-Hydroxyoctanoyl-CoA <=> trans-Oct-2-enoyl-CoA + H2O (R04746, EC 4.2.1.17). Catalysed by enoyl-CoA hydratase: AQ610_02530; 3-hydroxyacyl-CoA dehydrogenase / enoyl-CoA hydratase / 3-hydroxybutyryl-CoA epimerase: AQ610_00095.
19) (S)-3-Hydroxyoctanoyl-CoA <=> 3-Oxooctanoyl-CoA. (S)-3-Hydroxyoctanoyl-CoA + NAD+ <=> 3-Oxooctanoyl-CoA + NADH + H+ (R04745, EC 1.1.1.35). Catalysed by 3-hydroxyacyl-CoA dehydrogenase / enoyl-CoA hydratase / 3-hydroxybutyryl-CoA epimerase: AQ610_00095; 3-hydroxyacyl-CoA dehydrogenase: AQ610_07990, AQ610_15725, AQ610_16590.
20) 3-Oxooctanoyl-CoA <=> Hexanoyl-CoA + Acetyl-CoA. Hexanoyl-CoA + Acetyl-CoA <=> CoA + 3-Oxooctanoyl-CoA (R04747, EC 2.3.1.16). Catalysed by acetyl-CoA acyltransferase: AQ610_08000, AQ610_15720.
21) Hexanoyl-CoA <=> trans-Hex-2-enoyl-CoA. Hexanoyl-CoA + FAD <=> trans-Hex-2-enoyl-CoA + FADH2 (R04751, EC 1.3.8.7, 1.3.8.8). Catalysed by acyl-CoA dehydrogenase: AQ610_11355, AQ610_12995, AQ610_15900, AQ610_19275, AQ610_29735, AQ610_30625, AQ610_30695; long-chain-acyl-CoA dehydrogenase: AQ610_00105.
22) trans-Hex-2-enoyl-CoA <=> (S)-Hydroxyhexanoyl-CoA. (S)-Hydroxyhexanoyl-CoA <=> trans-Hex-2-enoyl-CoA + H2O (R04749, EC 4.2.1.17). Catalysed by enoyl-CoA hydratase: AQ610_02530; 3-hydroxyacyl-CoA dehydrogenase / enoyl-CoA hydratase / 3-hydroxybutyryl-CoA epimerase: AQ610_00095.
23) (S)-Hydroxyhexanoyl-CoA <=> 3-Oxohexanoyl-CoA. (S)-Hydroxyhexanoyl-CoA + NAD+ <=> 3-Oxohexanoyl-CoA + NADH + H+ (R04748, EC 1.1.1.35). Catalysed by 3-hydroxyacyl-CoA dehydrogenase / enoyl-CoA hydratase / 3-hydroxybutyryl-CoA epimerase: AQ610_00095; 3-hydroxyacyl-CoA dehydrogenase: AQ610_07990, AQ610_15725, AQ610_16590.
24) 3-Oxohexanoyl-CoA <=> Butanoyl-CoA + Acetyl-CoA. Acetyl-CoA + Butanoyl-CoA <=> CoA + 3-Oxohexanoyl-CoA (R01177, EC 2.3.1.16, 2.3.1.9). Catalysed by acetyl-CoA C-acetyltransferase: AQ610_00100, AQ610_08590, AQ610_08620, AQ610_16825; acetyl-CoA acyltransferase: AQ610_08000, AQ610_15720.
25) Butanoyl-CoA <=> Crotonoyl-CoA. Butanoyl-CoA + FAD <=> FADH2 + Crotonoyl-CoA (R01175, EC 1.3.8.7). Catalysed by acyl-CoA dehydrogenase: AQ610_11355, AQ610_12995, AQ610_15900, AQ610_19275, AQ610_29735, AQ610_30625, AQ610_30695.
26) Crotonoyl-CoA <=> (S)-3-Hydroxybutanoyl-CoA. (S)-3-Hydroxybutanoyl-CoA <=> Crotonoyl-CoA + H2O (R03026, EC 4.2.1.17). Catalysed by enoyl-CoA hydratase: AQ610_02530; 3-hydroxyacyl-CoA dehydrogenase / enoyl-CoA hydratase / 3-hydroxybutyryl-CoA epimerase: AQ610_00095.
27) (S)-3-Hydroxybutanoyl-CoA <=> Acetoacetyl-CoA. (S)-3-Hydroxybutanoyl-CoA + NAD+ <=> Acetoacetyl-CoA + NADH + H+ (R01975, EC 1.1.1.35). Catalysed by 3-hydroxyacyl-CoA dehydrogenase / enoyl-CoA hydratase / 3-hydroxybutyryl-CoA epimerase: AQ610_00095; 3-hydroxyacyl-CoA dehydrogenase: AQ610_07990, AQ610_15725, AQ610_16590.
28) Acetoacetyl-CoA <=> Acetyl-CoA. 2 Acetyl-CoA <=> CoA + Acetoacetyl-CoA (R00238, EC 2.3.1.16, 2.3.1.9). Catalysed by acetyl-CoA C-acetyltransferase: AQ610_00100, AQ610_08590, AQ610_08620, AQ610_16825; acetyl-CoA acyltransferase: AQ610_08000, AQ610_15720.

[Reaction sequence 3 (genes listed for only part of it)]
1) GTP <=> Formamidopyrimidine nucleoside triphosphate. GTP + H2O <=> Formamidopyrimidine nucleoside triphosphate (R00428, EC 3.5.4.16). Catalysed by GTP cyclohydrolase IA: AQ610_19705; GTP cyclohydrolase IB: AQ610_28900.
2) Formamidopyrimidine nucleoside triphosphate <=> 2,5-Diaminopyrimidine nucleoside triphosphate. Formamidopyrimidine nucleoside triphosphate + H2O <=> 2,5-Diaminopyrimidine nucleoside triphosphate + Formate (R05046, EC 3.5.4.16). Catalysed by GTP cyclohydrolase IA: AQ610_19705; GTP cyclohydrolase IB: AQ610_28900.
3) 2,5-Diaminopyrimidine nucleoside triphosphate <=> 2,5-Diamino-6-(5'-triphosphoryl-3',4'-trihydroxy-2'-oxopentyl)-amino-4-oxopyrimidine (R05048, EC 3.5.4.16). Catalysed by GTP cyclohydrolase IA: AQ610_19705; GTP cyclohydrolase IB: AQ610_28900.
4) 2,5-Diamino-6-(5'-triphosphoryl-3',4'-trihydroxy-2'-oxopentyl)-amino-4-oxopyrimidine <=> 7,8-Dihydroneopterin 3'-triphosphate. 7,8-Dihydroneopterin 3'-triphosphate + H2O <=> 2,5-Diamino-6-(5'-triphosphoryl-3',4'-trihydroxy-2'-oxopentyl)-amino-4-oxopyrimidine (R04639, EC 3.5.4.16). Catalysed by GTP cyclohydrolase IA: AQ610_19705; GTP cyclohydrolase IB: AQ610_28900.
5) 7,8-Dihydroneopterin 3'-triphosphate <=> Dihydroneopterin phosphate. 7,8-Dihydroneopterin 3'-triphosphate + H2O <=> Dihydroneopterin phosphate + Diphosphate (R04638, EC 3.6.1.67). Catalysed by dihydroneopterin triphosphate diphosphatase: AQ610_15745.
6) Dihydroneopterin phosphate <=> 7,8-Dihydroneopterin. Reaction R04621. No gene is listed for this step.
* Alternative to steps 5-6: 7,8-Dihydroneopterin 3'-triphosphate <=> 7,8-Dihydroneopterin. 7,8-Dihydroneopterin 3'-triphosphate + 3 H2O <=> 7,8-Dihydroneopterin + 3 Orthophosphate (R04620, EC 3.1.3.1). Catalysed by alkaline phosphatase: AQ610_16875, AQ610_16880.
7) 7,8-Dihydroneopterin <=> 6-(Hydroxymethyl)-7,8-dihydropterin. 7,8-Dihydroneopterin <=> Glycolaldehyde + 6-(Hydroxymethyl)-7,8-dihydropterin (R03504, EC 4.1.2.25). Catalysed by 7,8-dihydroneopterin aldolase/epimerase/oxygenase: AQ610_17100, AQ610_23880.
8) 6-(Hydroxymethyl)-7,8-dihydropterin <=> 6-Hydroxymethyl-7,8-dihydropterin diphosphate. ATP + 6-(Hydroxymethyl)-7,8-dihydropterin <=> AMP + 6-Hydroxymethyl-7,8-dihydropterin diphosphate (R03503, EC 2.7.6.3). Catalysed by 2-amino-4-hydroxy-6-hydroxymethyldihydropteridine diphosphokinase: AQ610_03785.
9) From the product of step 7: 6-(Hydroxymethyl)-7,8-dihydropterin <=> Dihydropteroate. 6-(Hydroxymethyl)-7,8-dihydropterin + 4-Aminobenzoate <=> Dihydropteroate + H2O (R03066, EC 2.5.1.15). Catalysed by dihydropteroate synthase: AQ610_11785.
10) From the product of step 8: 6-Hydroxymethyl-7,8-dihydropterin diphosphate <=> Dihydropteroate. 6-Hydroxymethyl-7,8-dihydropterin diphosphate + 4-Aminobenzoate <=> Diphosphate + Dihydropteroate (R03067, EC 2.5.1.15). Catalysed by dihydropteroate synthase: AQ610_11785.
11) Dihydropteroate <=> Dihydrofolate. ATP + Dihydropteroate + L-Glutamate <=> ADP + Orthophosphate + Dihydrofolate (R02237, EC 6.3.2.12, 6.3.2.17). Catalysed by dihydrofolate synthase / folylpolyglutamate synthase: AQ610_22165.
12) Dihydrofolate <=> Tetrahydrofolate. Tetrahydrofolate + NAD+ <=> Dihydrofolate + NADH + H+ (R00936, EC 1.5.1.3). Catalysed by dihydrofolate reductase: AQ610_05835. Alternatively: Tetrahydrofolate + NADP+ <=> Dihydrofolate + NADPH + H+ (R00939, EC 1.5.1.3). Catalysed by dihydrofolate reductase: AQ610_05835.

[Reaction sequence 4]
1) Acetyl-CoA + Oxaloacetate <=> Citrate. Citrate + CoA <=> Acetyl-CoA + H2O + Oxaloacetate (R00351, EC 2.3.3.1, 2.3.3.5). Catalysed by citrate synthase: AQ610_14660, gltA (AQ610_22070); 2-methylcitrate synthase: AQ610_20680.
2) Citrate <=> Isocitrate. Citrate <=> cis-Aconitate + H2O (R01325, EC 4.2.1.3). Catalysed by aconitate hydratase A / 2-methylisocitrate dehydratase: AQ610_12585, acnA (AQ610_22015). Then: Isocitrate <=> cis-Aconitate + H2O (R01900, EC 4.2.1.3). Catalysed by aconitate hydratase A / 2-methylisocitrate dehydratase: AQ610_12585, acnA. Alternatively: Citrate <=> Isocitrate (R01324, EC 4.2.1.3). Catalysed by aconitate hydratase A / 2-methylisocitrate dehydratase: AQ610_12585, acnA.
3) Isocitrate <=> 2-Oxoglutarate. Isocitrate + NADP+ <=> Oxalosuccinate + NADPH + H+ (R01899, EC 1.1.1.42). Catalysed by isocitrate dehydrogenase: AQ610_14610. Then: Oxalosuccinate <=> 2-Oxoglutarate + CO2 (R00268, EC 1.1.1.42). Catalysed by isocitrate dehydrogenase: AQ610_14610. Alternatively: Isocitrate + NADP+ <=> 2-Oxoglutarate + CO2 + NADPH + H+ (R00267, EC 1.1.1.42). Catalysed by isocitrate dehydrogenase: AQ610_14610.
4) 2-Oxoglutarate + Enzyme N6-(lipoyl)lysine => [Dihydrolipoyllysine-residue succinyltransferase] S-succinyldihydrolipoyllysine. 2-Oxoglutarate + Thiamin diphosphate <=> 3-Carboxy-1-hydroxypropyl-ThPP + CO2 (R00621, EC 1.2.4.2). Catalysed by 2-oxoglutarate dehydrogenase E1 component: sucA (AQ610_10725). Then: 3-Carboxy-1-hydroxypropyl-ThPP + Enzyme N6-(lipoyl)lysine <=> [Dihydrolipoyllysine-residue succinyltransferase] S-succinyldihydrolipoyllysine + Thiamin diphosphate (R03316, EC 1.2.4.2). Catalysed by 2-oxoglutarate dehydrogenase E1 component: sucA. Alternatively: 2-Oxoglutarate + Enzyme N6-(lipoyl)lysine <=> [Dihydrolipoyllysine-residue succinyltransferase] S-succinyldihydrolipoyllysine + CO2 (R01700, EC 1.2.4.2). Catalysed by 2-oxoglutarate dehydrogenase E1 component: sucA.
5) [Dihydrolipoyllysine-residue succinyltransferase] S-succinyldihydrolipoyllysine => Succinyl-CoA + Enzyme N6-(dihydrolipoyl)lysine. Succinyl-CoA + Enzyme N6-(dihydrolipoyl)lysine <=> CoA + [Dihydrolipoyllysine-residue succinyltransferase] S-succinyldihydrolipoyllysine (R02570, EC 2.3.1.61). Catalysed by 2-oxoglutarate dehydrogenase E2 component (dihydrolipoamide succinyltransferase): AQ610_10720.
6) Enzyme N6-(dihydrolipoyl)lysine <=> Enzyme N6-(lipoyl)lysine. Enzyme N6-(dihydrolipoyl)lysine + NAD+ <=> Enzyme N6-(lipoyl)lysine + NADH + H+ (R07618, EC 1.8.1.4). Catalysed by dihydrolipoyl dehydrogenase: AQ610_06795, AQ610_10715, AQ610_31275.
7) Succinyl-CoA <=> Succinate. ATP + Succinate + CoA <=> ADP + Orthophosphate + Succinyl-CoA (R00405, EC 6.2.1.5). Catalysed by succinyl-CoA synthetase alpha subunit: AQ610_15210; succinyl-CoA synthetase beta subunit: sucC (AQ610_15215). Alternatively: Succinyl-CoA + Acetate <=> Acetyl-CoA + Succinate (R10343, EC 2.8.3.18). Catalysed by succinyl-CoA:acetate CoA-transferase: AQ610_28075.
8) Succinate <=> Fumarate. Quinone + Succinate <=> Hydroquinone + Fumarate (R02164, EC 1.3.5.1). Catalysed by succinate dehydrogenase flavoprotein subunit: AQ610_22055; succinate dehydrogenase iron-sulfur subunit: sdhB (AQ610_22060); succinate dehydrogenase cytochrome b subunit: AQ610_22045; succinate dehydrogenase membrane anchor subunit: AQ610_22050.
9) Fumarate <=> (S)-Malate. (S)-Malate <=> Fumarate + H2O (R01082, EC 4.2.1.2). Catalysed by fumarate hydratase, class I: AQ610_21490; fumarate hydratase, class II: AQ610_05885.
10) (S)-Malate <=> Oxaloacetate. (S)-Malate + NAD+ <=> Oxaloacetate + NADH + H+ (R00342, EC 1.1.1.37). Catalysed by malate dehydrogenase: AQ610_22035.

[Reaction sequence 5]
1) 5-Phospho-alpha-D-ribose 1-diphosphate + L-Glutamine <=> 5-Phosphoribosylamine. 5-Phosphoribosylamine + Diphosphate + L-Glutamate <=> L-Glutamine + 5-Phospho-alpha-D-ribose 1-diphosphate + H2O (R01072, EC 2.4.2.14). Catalysed by amidophosphoribosyltransferase: AQ610_22180.
2) 5-Phosphoribosylamine <=> 5'-Phosphoribosylglycinamide. ATP + 5-Phosphoribosylamine + Glycine <=> ADP + Orthophosphate + 5'-Phosphoribosylglycinamide (R04144, EC 6.3.4.13). Catalysed by phosphoribosylamine---glycine ligase: AQ610_13350.
3) 5'-Phosphoribosylglycinamide <=> 5'-Phosphoribosyl-N-formylglycinamide. 10-Formyltetrahydrofolate + 5'-Phosphoribosylglycinamide <=> Tetrahydrofolate + 5'-Phosphoribosyl-N-formylglycinamide (R04325, EC 2.1.2.2). Catalysed by phosphoribosylglycinamide formyltransferase 1: AQ610_08975, AQ610_14545. Alternatively: Formate + ATP + 5'-Phosphoribosylglycinamide <=> ADP + Orthophosphate + 5'-Phosphoribosyl-N-formylglycinamide (R06974, EC 6.3.1.21). Catalysed by phosphoribosylglycinamide formyltransferase 2: AQ610_13540.
4) 5'-Phosphoribosyl-N-formylglycinamide <=> 2-(Formamido)-N1-(5'-phosphoribosyl)acetamidine. ATP + 5'-Phosphoribosyl-N-formylglycinamide + L-Glutamine + H2O <=> ADP + Orthophosphate + 2-(Formamido)-N1-(5'-phosphoribosyl)acetamidine + L-Glutamate (R04463, EC 6.3.5.3). Catalysed by phosphoribosylformylglycinamidine synthase: AQ610_07955.
5) 2-(Formamido)-N1-(5'-phosphoribosyl)acetamidine <=> Aminoimidazole ribotide. ATP + 2-(Formamido)-N1-(5'-phosphoribosyl)acetamidine <=> ADP + Orthophosphate + Aminoimidazole ribotide (R04208, EC 6.3.3.1). Catalysed by phosphoribosylformylglycinamidine cyclo-ligase: AQ610_03810.
6) Aminoimidazole ribotide <=> 5-Carboxyamino-1-(5-phospho-D-ribosyl)imidazole. ATP + Aminoimidazole ribotide + HCO3- <=> ADP + Orthophosphate + 5-Carboxyamino-1-(5-phospho-D-ribosyl)imidazole (R07404, EC 6.3.4.18). Catalysed by 5-(carboxyamino)imidazole ribonucleotide synthase: AQ610_15105.
7) 5-Carboxyamino-1-(5-phospho-D-ribosyl)imidazole <=> 1-(5-Phospho-D-ribosyl)-5-amino-4-imidazolecarboxylate (R07405, EC 5.4.99.18). Catalysed by 5-(carboxyamino)imidazole ribonucleotide mutase: AQ610_15110.
8) 1-(5-Phospho-D-ribosyl)-5-amino-4-imidazolecarboxylate <=> 1-(5'-Phosphoribosyl)-5-amino-4-(N-succinocarboxamide)-imidazole. ATP + 1-(5-Phospho-D-ribosyl)-5-amino-4-imidazolecarboxylate + L-Aspartate <=> ADP + Orthophosphate + 1-(5'-Phosphoribosyl)-5-amino-4-(N-succinocarboxamide)-imidazole (R04591, EC 6.3.2.6). Catalysed by phosphoribosylaminoimidazole-succinocarboxamide synthase: AQ610_15115.
9) 1-(5'-Phosphoribosyl)-5-amino-4-(N-succinocarboxamide)-imidazole <=> 1-(5'-Phosphoribosyl)-5-amino-4-imidazolecarboxamide. 1-(5'-Phosphoribosyl)-5-amino-4-(N-succinocarboxamide)-imidazole <=> Fumarate + 1-(5'-Phosphoribosyl)-5-amino-4-imidazolecarboxamide (R04559, EC 4.3.2.2). Catalysed by adenylosuccinate lyase: AQ610_03280.
10) 1-(5'-Phosphoribosyl)-5-amino-4-imidazolecarboxamide <=> 1-(5'-Phosphoribosyl)-5-formamido-4-imidazolecarboxamide. 10-Formyltetrahydrofolate + 1-(5'-Phosphoribosyl)-5-amino-4-imidazolecarboxamide <=> Tetrahydrofolate + 1-(5'-Phosphoribosyl)-5-formamido-4-imidazolecarboxamide (R04560, EC 2.1.2.3). Catalysed by phosphoribosylaminoimidazolecarboxamide formyltransferase / IMP cyclohydrolase: purH (AQ610_03415).
11) 1-(5'-Phosphoribosyl)-5-formamido-4-imidazolecarboxamide <=> IMP. IMP + H2O <=> 1-(5'-Phosphoribosyl)-5-formamido-4-imidazolecarboxamide (R01127, EC 3.5.4.10). Catalysed by phosphoribosylaminoimidazolecarboxamide formyltransferase / IMP cyclohydrolase: purH.

[Reaction sequence 6]
1) beta-D-Glucose 6-phosphate <=> D-Glucono-1,5-lactone 6-phosphate. beta-D-Glucose 6-phosphate + NADP+ <=> D-Glucono-1,5-lactone 6-phosphate + NADPH + H+ (R02736, EC 1.1.1.363, 1.1.1.49). Catalysed by glucose-6-phosphate 1-dehydrogenase: AQ610_04930, AQ610_18830. Alternatively: beta-D-Glucose 6-phosphate + NAD+ <=> D-Glucono-1,5-lactone 6-phosphate + NADH + H+ (R10907, EC 1.1.1.363). Catalysed by glucose-6-phosphate 1-dehydrogenase: AQ610_04930, AQ610_18830.
2) D-Glucono-1,5-lactone 6-phosphate <=> 6-Phospho-D-gluconate. D-Glucono-1,5-lactone 6-phosphate + H2O <=> 6-Phospho-D-gluconate (R02035, EC 3.1.1.31). Catalysed by 6-phosphogluconolactonase: AQ610_04925; 6-phosphogluconolactonase: AQ610_12580, AQ610_13560.

The pathway described above: Metabolic pathways - Burkholderia humptydooensis MSMB43
KEGG pathway bud01100
Class: Pathway map
